One subsystem of Path2Models BMID000000140903, a genome-scale metabolic model of Desulfotomaculum ruminis (strain ATCC 23193 / DSM 2154 / NCIB 8452 / DL): 1 reaction and 3 genes.
The model assigns no subsystems; reactions are grouped by the KEGG pathway of their KEGG reaction, so a group may be only a fragment of its pathway. Arrows are two-way because the pipeline did not curate directions.

1. Acetyl-CoA:carbon-dioxide ligase (ADP-forming), EC 6.4.1.2
   H(+) + malonyl-CoA(5-) + ADP + phosphate <=> acetyl-CoA(4-) + ATP + bicarbonate  (intracellular)
   Genes: Desru_1352 or Desru_1353 or Desru_3081

Genes: Desru_1352, Desru_1353, Desru_3081

Subsystem: Aflatoxin biosynthesis